A KEGG organism pathway
Organism: Listeria monocytogenes J1816 (serotype 4b) (Prokaryotes > Bacteria > Bacilli > Listeria)
Projected from a reference pathway through KEGG orthologs, so not all of it need apply to this organism.

## Interactions and regulation (reference wiring, genes placed by orthology)
  Key: -> activation, -| inhibition, => induced expression, =| repressed expression, --- binding, -+- dissociation, ..> indirect effect, -/- lost interaction, ... state change.
  LM220_04777 [cheA] -> LM220_04772 [cheY]; LM220_04762 [cheV] (phosphorylation)
  LM220_04772 [cheY] ..> the complex of LM220_04822 [fliN]/LM220_04832 [fliN]/LM220_18340 [fliN] + LM220_04827 [fliM] + LM220_18360 [fliG]
  the complex of LM220_04822 [fliN]/LM220_04832 [fliN]/LM220_18340 [fliN] + LM220_04827 [fliM] + LM220_18360 [fliG] ..> the complex of LM220_04742 [motA] + LM220_04747 [motB]
  LM220_04822 [fliN]/LM220_04832 [fliN]/LM220_18340 [fliN] -| LM220_04772 [cheY] (dephosphorylation)

## Genes
  LM220_04777: chemotaxis protein CheA [K03407; EC 2.7.13.3]
  LM220_04772: chemotaxis protein CheY [K03413]
  LM220_04762: chemotaxis protein CheV [K03415]
  LM220_04732: chemotaxis protein CheR [K00575; EC 2.1.1.80]
  LM220_18360: flagellar motor switch protein FliG [K02410]
  LM220_04827: flagellar motor switch protein FliM [K02416]
  LM220_04822: flagellar motor switch protein [K02417]
  LM220_04832: flagellar motor switch protein FliN [K02417]
  LM220_18340: flagellar motor switch protein FliN [K02417]
  LM220_04742: flagellar motor protein MotA [K02556]
  LM220_04747: chemotaxis protein MotB [K02557]

Name of this pathway: Bacterial chemotaxis - Listeria monocytogenes J1816 (serotype 4b)
KEGG pathway lmoj02030
Class: Cellular Processes > Cell motility
